1156433.12 (emmamglass/ProbioticsAndWomensHealth): Inositol phosphate metabolism
Organism: Streptococcus ilei
3 reactions and 2 genes.
The model file names no subsystems; reactions are grouped by the subsystem or pathway that their identifiers have in BiGG, VMH, KEGG or MetaCyc, so a group may be only a fragment of its pathway.
Gene identifiers with a prefix, such as sig:N596_01375, appear to be sequence matches in KEGG and can belong to other species.

1. 1D-myo-Inositol 1-phosphate phosphohydrolase, EC 3.1.3.25
   Inositol 1-phosphate + H2O -> L-Inositol + Phosphate  (cytosol)
   Genes: sig:N596_01375

2. 1D-myo-Inositol 4-phosphate phosphohydrolase, EC 3.1.3.25
   Inositol 4-phosphate + H2O -> Phosphate + L-Inositol  (cytosol)
   Genes: sig:N596_01375

3. scyllo-inositol:NADP+ oxidoreductase, EC 1.1.1.-, 1.1.1.371
   scyllo-Inositol + NADP <-> 2-Inosose + NADPH + H+  (cytosol)
   Genes: vig:BKP57_14600